One subsystem of SRR9220490.asm1 (Gibbons-Lab/2021_microbiome_course_data), a genome-scale metabolic model of an organism or community that the file does not name: 9 reactions and 1 gene.
The model file names no subsystems; reactions are grouped by the subsystem or pathway that their identifiers have in BiGG, VMH, KEGG or MetaCyc, so a group may be only a fragment of its pathway.

1. Toluene monooxygenase  pWW0, EC 1.14.13.-
   H+ + Nicotinamide adenine dinucleotide - reduced + O2 + P-methyltoluene -> 4-methylbenzyl alcohol + H2O + Nicotinamide adenine dinucleotide  (cytosol)

2. Benzyl alcohol dehydrogenase, EC 1.1.1.21, 1.1.1.90
   4-methylbenzyl alcohol + Nicotinamide adenine dinucleotide -> P-methylbenzaldehyde + H+ + Nicotinamide adenine dinucleotide - reduced  (cytosol)

3. Benzaldehyde dehydrogenase, EC 1.2.1.28, 1.2.1.3, 1.2.1.7
   P-methylbenzaldehyde + H2O + Nicotinamide adenine dinucleotide -> 2 H+ + Nicotinamide adenine dinucleotide - reduced + P-toluate  (cytosol)

4. Benzoate 1 2 dioxygenase, EC 1.14.12.-, 1.14.12.10
   H+ + Nicotinamide adenine dinucleotide - reduced + O2 + P-toluate -> Cis-1,2-Dihydroxy-4-methylcyclohexa-3,5-diene-1-carboxylate + Nicotinamide adenine dinucleotide  (cytosol)

5. 1 2 dihydrodihydroxybenzoate dehydrogenase, EC 1.3.1.67
   Cis-1,2-Dihydroxy-4-methylcyclohexa-3,5-diene-1-carboxylate + Nicotinamide adenine dinucleotide -> 4-Methylcatechol + CO2 + Nicotinamide adenine dinucleotide - reduced  (cytosol)

6. Catechol 2 3 dioxygenase, EC 1.13.11.2
   4-Methylcatechol + O2 -> H+ + 2-Hydroxy-5-methyl-cis,cis-muconic semialdehyde  (cytosol)

7. 2 hydroxymuconic semi aldehyde  p xylene, EC 3.7.1.9
   H2O + 2-Hydroxy-5-methyl-cis,cis-muconic semialdehyde -> 2-Hydroxy-cis-hex-2,4-dienoate + Formate + H+  (cytosol)

8. 2 oxopent 4 enoate hydratase p xylene, EC 4.2.1.132, 4.2.1.80
   2-Hydroxy-cis-hex-2,4-dienoate + H2O -> 4-Hydroxy-2-oxohexanoic acid  (cytosol)

9. 4-hydroxy-2-oxopentanoate aldolase(p-xylene), EC 4.1.2.n4, 4.1.3.39, 4.1.3.43
   4-Hydroxy-2-oxohexanoic acid -> Propanal + Pyruvate  (cytosol)
   Genes: k141_83_16

Subsystem: Aromatic Compounds Degradation, Toluene Pathway